One subsystem of 1950450.0 (lanl/friendlyNets), a genome-scale metabolic model of Bacteroidales bacterium UBA2716: 3 reactions and 2 genes.
The model file names no subsystems; reactions are grouped by the subsystem or pathway that their identifiers have in BiGG, VMH, KEGG or MetaCyc, so a group may be only a fragment of its pathway.

- APS + FADH2 -> FAD + AMP + 2 H+ + Sulfite in the cytosol. AMP,sulfite:acceptor oxidoreductase (adenosine-5'-phosphosulfate-forming) (EC 1.8.99.2), encoded by MDA3822062.1.
- 3-phosphoadenylylsulfate + trdrd -> Adenosine 3-5-bisphosphate + H+ + Sulfite + trdox in the cytosol. adenosine 3',5'-bisphosphate,sulfite:oxidized-thioredoxin oxidoreductase (3'-phosphoadenosine-5'-phosphosulfate -forming) (EC 1.8.4.8), encoded by MDA3822921.1.
- 2 Cytochrome c3+ + H2S -> H+ + S + 2 Cytochrome c2+ in the cytosol. hydrogen-sulfide:flavocytochrome c oxidoreductase (EC 1.8.2.3), no gene assigned.

Genes: MDA3822062.1, MDA3822921.1

Subsystem: Sulfur metabolism